# Cardiolipin Biosynthesis CL(18:0/22:6(4Z,7Z,10Z,13Z,16Z,19Z)/16:0/20:3(11Z,14Z,17Z)) (SMP0651526)

Organism: Rattus norvegicus
Category: Metabolite Pathway / Metabolic
Propagated by homology from SMP02

## Description
Cardiolipin (CL) is an important component of the inner mitochondrial membrane where it constitutes about 20% of the total lipid composition. It is essential for the optimal function of numerous enzymes that are involved in mitochondrial energy metabolism (Wikipedia). Cardiolipin biosynthesis occurs mainly in the mitochondria, but there also exists an alternative synthesis route for CDP-diacylglycerol that takes place in the endoplasmic reticulum. This second route may supplement this pathway. All membrane-localized enzymes are coloured dark green in the image. First, dihydroxyacetone phosphate (or glycerone phosphate) from glycolysis is used by the cytosolic enzyme glycerol-3-phosphate dehydrogenase [NAD(+)] to synthesize sn-glycerol 3-phosphate. Second, the mitochondrial outer membrane enzyme glycerol-3-phosphate acyltransferase esterifies an acyl-group to the sn-1 position of sn-glycerol 3-phosphate to form 1-acyl-sn-glycerol 3-phosphate (lysophosphatidic acid or LPA). Third, the enzyme 1-acyl-sn-glycerol-3-phosphate acyltransferase converts LPA into phosphatidic acid (PA or 1,2-diacyl-sn-glycerol 3-phosphate) by esterifying an acyl-group to the sn-2 position of the glycerol backbone. PA is then transferred to the inner mitochondrial membrane to continue cardiolipin synthesis. Fourth, magnesium-dependent phosphatidate cytidylyltransferase catalyzes the conversion of PA into CDP-diacylglycerol. Fifth, CDP-diacylglycerol--glycerol-3-phosphate 3-phosphatidyltransferase synthesizes phosphatidylglycerophosphate (PGP). Sixth, phosphatidylglycerophosphatase and protein-tyrosine phosphatase dephosphorylates PGP to form phosphatidylglycerol (PG). Last, cardiolipin synthase catalyzes the synthesis of cardiolipin by transferring a phosphatidyl group from a second CDP-diacylglycerol to PG. It requires a divalent metal cation cofactor.

## References
PMID 15057822, PMID 22673903, PMID 15489334, PMID 15632090